One subsystem of B_thetaiotaomicron (behzadk/ParaGEM), a genome-scale metabolic model of an organism or community that the file does not name: 15 reactions and 11 genes.
The model file names no subsystems; reactions are grouped by the subsystem or pathway that their identifiers have in BiGG, VMH, KEGG or MetaCyc, so a group may be only a fragment of its pathway.

- H+ + 2 Pyruvate => (S)-2-Acetolactate + CO2 in the cytosol. Acetolactate synthase (EC 2.2.1.6), encoded by AAO77184_1 or (AAO75679_1 and AAO77184_1) or (AAO77183_1 and AAO77184_1).
- (R)-2,3-Dihydroxy-3-methylbutanoate + Nicotinamide adenine dinucleotide phosphate <=> (S)-2-Acetolactate + H+ + Nicotinamide adenine dinucleotide phosphate - reduced in the cytosol. Ketol-acid reductoisomerase (2,3-dihydroxy-3-methylbutanoate) (EC 1.1.1.86), no gene assigned.
- (R)-2,3-Dihydroxy-3-methylbutanoate => 3-Methyl-2-oxobutanoate + H2O in the cytosol. Dihydroxy-acid dehydratase (2,3-dihydroxy-3-methylbutanoate) (EC 4.2.1.9), encoded by AAO77185_1.
- 3-Methyl-2-oxobutanoate + Acetyl-CoA + H2O => 3-Carboxy-3-hydroxy-4-methylpentanoate + Coenzyme A + H+ in the cytosol. 2-isopropylmalate synthase (EC 2.3.3.13), encoded by AAO76965_1 or AAO76968_1.
- 2-Isopropylmaleate + H2O <=> 3-Carboxy-3-hydroxy-4-methylpentanoate in the cytosol. 2-isopropylmalate hydratase (EC 4.2.1.33), encoded by AAO76967_1 or (AAO76966_1 and AAO76967_1).
- 2-Oxoglutarate + L-Valine <=> 3-Methyl-2-oxobutanoate + L-Glutamate in the cytosol. Valine transaminase (EC 2.6.1.6), encoded by AAO78997_1.
- 2-Oxoglutarate + L-Isoleucine <=> (S)-3-Methyl-2-oxopentanoate + L-Glutamate in the cytosol. Isoleucine transaminase (EC 2.6.1.42), encoded by AAO78997_1.
- 2-Oxoglutarate + L-Leucine <=> 4-Methyl-2-oxopentanoate + L-Glutamate in the cytosol. Leucine transaminase (EC 2.6.1.67), encoded by AAO78997_1.
- 3-Carboxy-2-hydroxy-4-methylpentanoate + Nicotinamide adenine dinucleotide => 3-Carboxy-4-methyl-2-oxopentanoate + H+ + Nicotinamide adenine dinucleotide - reduced in the cytosol. 3-isopropylmalate dehydrogenase (EC 1.1.1.85), encoded by AAO76964_1.
- 3-Carboxy-4-methyl-2-oxopentanoate + H+ => 4-Methyl-2-oxopentanoate + CO2 in the cytosol. 2-Oxo-4-methyl-3-carboxypentanoate decarboxylation (EC 1.1.1.85), encoded by AAO76964_1 (can also be spontaneous).
- 3-Carboxy-2-hydroxy-4-methylpentanoate <=> 2-Isopropylmaleate + H2O in the cytosol. 3-isopropylmalate dehydratase (EC 4.2.1.33), encoded by AAO76967_1 or (AAO76966_1 and AAO76967_1).
- L-Threonine => 2-Oxobutanoate + Ammonium in the cytosol. L-threonine deaminase (EC 4.3.1.19), encoded by AAO79783_1.
- 2-Oxobutanoate + H+ + Pyruvate => (S)-2-Aceto-2-hydroxybutanoate + CO2 in the cytosol. 2-aceto-2-hydroxybutanoate synthase (EC 2.2.1.6), encoded by (AAO75679_1 and AAO77184_1) or (AAO77183_1 and AAO77184_1).
- (S)-2-Aceto-2-hydroxybutanoate + H+ + Nicotinamide adenine dinucleotide phosphate - reduced <=> (R)-2,3-Dihydroxy-3-methylpentanoate + Nicotinamide adenine dinucleotide phosphate in the cytosol. Ketol-acid reductoisomerase (2-Acetolactate) (EC 1.1.1.86), no gene assigned.
- (R)-2,3-Dihydroxy-3-methylpentanoate => (S)-3-Methyl-2-oxopentanoate + H2O in the cytosol. Dihydroxy-acid dehydratase (2,3-dihydroxy-3-methylpentanoate) (EC 4.2.1.9), encoded by AAO77185_1.

Genes: AAO75679_1, AAO77184_1, AAO77183_1, AAO77185_1, AAO78997_1, AAO76964_1, AAO76967_1, AAO76966_1, AAO76965_1, AAO76968_1, AAO79783_1

Subsystem: Valine, leucine, and isoleucine metabolism